One subsystem of AGORA2 Streptococcus mutans R221, a genome-scale metabolic model of Streptococcus mutans R221, version 2.01: 5 reactions and 2 genes.

1. GD1b synthase
   CMP-N-acetyl-beta-neuraminate(2-) + ganglioside GM1 <-> CMP + GD1b + H+  (cytosol)
   Genes: SMU107_RS07235

2. GD2 synthase
   N-Acetyl-D-galactosaminyl-1,4-beta-N-acetylneuraminyl-2,3-alpha-D- galactosyl-1,4-beta-D-glucosylceramide + CMP-N-acetyl-beta-neuraminate(2-) <-> CMP + GD2 + H+  (cytosol)
   Genes: SMU107_RS07235

3. GQ1 synthase
   CMP-N-acetyl-beta-neuraminate(2-) + GT1a <-> CMP + GQ1 + H+  (cytosol)
   Genes: SMU107_RS07235

4. GT1b synthase
   CMP-N-acetyl-beta-neuraminate(2-) + N-acetylneuraminosyl-D-galactosyl-N-acetyl-D-galactosaminyl-(N-acetylneuraminosyl)-D-galactosyl-D-glucosylceramide dianion <-> CMP + GT1b + H+  (cytosol)
   Genes: SMU107_RS07235

5. Sialidase, Cytosol (Neu2)
   GT1b + H2O -> N-acetylneuraminate + GD1b  (cytosol)
   Genes: SMU107_RS05490

Subsystem: O-glycan degradation